Pyruvate metabolism in Escherichia coli KTE162
Subsystem of AGORA2 Escherichia coli KTE162, a genome-scale metabolic model of Escherichia coli KTE162, version 2.01. It holds 34 reactions and 78 genes.

reaction | equation | compartment | EC | gene rule | PMID
2HAGH: S-(2-Hydroxyacyl)glutathione hydrolase | H2O + S-(2-Hydroxyacyl)glutathione ⇌ 2-Hydroxy carboxylate + Reduced glutathione | cytosol | - | WP_001305312.1 | -
LGTHL: Lactoylglutathione Lyase | Reduced glutathione + methylglyoxal → (R)-S-lactoylglutathionate(1-) | cytosol | 4.4.1.5 | A31I_RS14080 or WP_001237802.1 | -
GLYOX: Hydroxyacylglutathione Hydrolase | H2O + (R)-S-lactoylglutathionate(1-) → Reduced glutathione + H+ + D-lactate | cytosol | 3.1.2.6 | (WP_001052747.1 or A31I_RS20725) or WP_001305312.1 | -
D_LACD: D-Lactate dehydrogenase irreversible | 2 Ferricytochrome c + D-lactate → 2 Ferrocytochrome C + 2 H+ + Pyruvate | cytosol | 1.1.2.4, 1.1.2.5 | WP_000097409.1 or A31I_RS11210 or A31I_RS14940 | -
ACHBS: 2-aceto-2-hydroxybutanoate synthase | 2-Oxobutanoate + H+ + Pyruvate → (S)-2-Aceto-2-hydroxybutanoate + CO2 | cytosol | 2.2.1.6 | WP_000751617.1 or WP_000168502.1 or WP_001387298.1 | -
HOHPL: 4-hydroxy-2-oxohexanoate pyruvate-lyase (propanal-forming) | Propanal + Pyruvate ⇌ 4-Hydroxy-2-oxohexanoate | cytosol | - | WP_001013509.1 or A31I_RS20235 | -
LDH_D: D-Lactate Dehydrogenase | D-lactate + NAD+ ⇌ H+ + NADH + Pyruvate | cytosol | 1.1.1.28 | (WP_000097409.1 or A31I_RS11210 or A31I_RS14940) or (WP_000097409.1 or A31I_RS11210 or A31I_RS14940) | -
PFL: pyruvate formate lyase | CoA + Pyruvate → Acetyl-CoA + Formate | cytosol | 2.3.1.54 | (A31I_RS02035 or A31I_RS18100 or A31I_RS06255) or (A31I_RS17715 or A31I_RS18095 or A31I_RS02030) | -
ACALD: acetaldehyde dehydrogenase (acetylating) | Acetaldehyde + CoA + NAD+ ⇌ Acetyl-CoA + H+ + NADH | cytosol | 1.2.1.10 | A31I_RS15480 or WP_000044319.1 or A31I_RS09775 | -
ACCOACL: Acetyl-CoA:carbon-dioxide ligase (ADP-forming) | Acetyl-CoA + Carboxybiotin-carboxyl-carrier protein → Holocarboxylase (biotin covalent bound to Lys residue of apoC) + Malonyl-CoA | cytosol | 6.4.1.2 | A31I_RS21560 and A31I_RS10325 | -
POR4: Pyruvate-flavodoxin oxidoreductase (EC 1.2.7.-) | Acetyl-CoA + CO2 + Reduced ferredoxin ⇌ CoA + Oxidized ferredoxin + H+ + Pyruvate | cytosol | 1.2.7.1 | A31I_RS14955 | -
POX: pyruvate oxidase | H2O + Pyruvate + Ubiquinone-8 → Acetate + CO2 + Ubiquinol-8 | cytosol | 1.2.2.2 | A31I_RS17855 | -
ACKr: acetate kinase | Acetate + ATP ⇌ Acetyl phosphate + ADP | cytosol | 2.7.2.1 | (WP_000095707.1 or A31I_RS06250 or A31I_RS10420) or A31I_RS06250 | -
ACYP_2: acylphosphatase (2) | Acetyl phosphate + H2O → Acetate + H+ + phosphate | cytosol | 3.6.1.7 | A31I_RS17420 | -
PPIACPT: Pyrophosphate:acetate phosphotransferase | Acetate + Diphosphate → Acetyl phosphate + phosphate | cytosol | - | A31I_RS02700 or WP_000037984.1 or WP_000855407.1 or A31I_RS19455 or A31I_RS00365 or WP_000240546.1 or WP_000428627.1 or A31I_RS20345 or WP_000661637.1 | -
PTAr: phosphotransacetylase | Acetyl-CoA + phosphate ⇌ Acetyl phosphate + CoA | cytosol | 2.3.1.8 | WP_000086709.1 or WP_000584522.1 or A31I_RS10415 | -
PYROX: pyruvate oxidase | H+ + O2 + phosphate + Pyruvate → Acetyl phosphate + CO2 + Hydrogen peroxide | cytosol | 1.2.3.3 | WP_000815373.1 | -
FHL: Formate-hydrogen lyase | Formate + H+ → CO2 + Hydrogen | cytosol | 1.2.1.2, 1.12.1.2 | - | -
LDH_D2: D-lactate dehydrogenase | D-lactate + Ubiquinone-8 → Pyruvate + Ubiquinol-8 | cytosol | 1.1.2.4 | WP_000097409.1 or A31I_RS11210 or A31I_RS14940 | -
3SCITMCOAHL: L-Citramalyl-CoA hydro-lyase | (3S)-citramalyl-CoA(5-) ⇌ H2O + itaconyl-CoA(5-) | cytosol | - | A31I_RS03390 | -
AACGLYDH: aldehyde dehydrogenase (aminoacetaldehyde, nad[c]) | Aminoacetaldehyde + H2O + NAD+ ⇌ Glycine + 2 H+ + NADH | cytosol | 1.2.1.3 | WP_000115931.1 or WP_000183978.1 or WP_001075677.1 or WP_000153502.1 | -
ACTNR: (R)-Acetoin racemase | (R)-Acetoin ⇌ (S)-Acetoin | cytosol | - | WP_000816280.1 or A31I_RS04995 | -
AKGS: 2-Oxogluterate synthase | CO2 + NADH + Succinyl-CoA → 2-Oxoglutarate + CoA + NAD+ | cytosol | 1.2.4.2, 1.8.1.4, 2.3.1.61 | (A31I_RS01460 or A31I_RS18560) or (A31I_RS01455 or A31I_RS18555) | -
ALCD19: alcohol dehydrogenase (glycerol) | D-Glyceraldehyde + H+ + NADH ⇌ Glycerol + NAD+ | cytosol | 1.1.1.1 | WP_000646085.1 or A31I_RS18780 or WP_000234742.1 or A31I_RS20335 or A31I_RS15480 or A31I_RS03925 or WP_000061766.1 or A31I_RS00270 or WP_000645210.1 or WP_001058819.1 or A31I_RS14665 | -
DHAPT: Dihydroxyacetone phosphotransferase | glycerone + Phosphoenolpyruvate → Dihydroxyacetone phosphate + Pyruvate | cytosol | 2.7.1.121 | A31I_RS15835 or A31I_RS15835 or A31I_RS15835 or A31I_RS15830 or A31I_RS15835 or A31I_RS15825 | -
MGSA: Methylglyoxal Synthase | Dihydroxyacetone phosphate → methylglyoxal + phosphate | cytosol | 4.2.3.3 | WP_001295939.1 or A31I_RS17445 | -
LCADi: Lactaldehyde Dehydrogenase | H2O + (S)-lactaldehyde + NAD+ → 2 H+ + L-lactate + NADH | cytosol | 1.2.1.22 | A31I_RS03935 or A31I_RS14895 | -
LACL: S lactate acetaldehyde lyase formate forming | L-lactate → Acetaldehyde + Formate | cytosol | - | A31I_RS22630 | -
L_LACD: L-Lactate dehydrogenase, irreversible | 2 Ferricytochrome c + L-lactate → 2 Ferrocytochrome C + 2 H+ + Pyruvate | cytosol | - | A31I_RS03850 | -
L_LACD2: L-Lactate dehydrogenase (ubiquinone) | L-lactate + Ubiquinone-8 → Pyruvate + Ubiquinol-8 | cytosol | 1.1.2.3 | A31I_RS03850 | -
L_LACD3: L-Lactate dehydrogenase (menaquinone) | L-lactate + Menaquinone 8 → Menaquinol 8 + Pyruvate | cytosol | 1.1.2.3 | A31I_RS03850 | -
LCAR2: Lactaldehyde reductase (glycolaldehyde) | glycolaldehyde + H+ + NADH ⇌ 1,2-Ethanediol + NAD+ | cytosol | - | WP_001546089.1 or A31I_RS08335 | -
ME2: Malic Enzyme (NADP) | L-malate + NADP+ → CO2 + NADPH + Pyruvate | cytosol | 1.1.1.40 | A31I_RS09735 | -
PPC: phosphoenolpyruvate carboxylase | CO2 + H2O + Phosphoenolpyruvate → H+ + Oxaloacetate + phosphate | cytosol | 4.1.1.31 | A31I_RS02010 or WP_001005578.1 | -

Genes: WP_001305312.1, A31I_RS03390, WP_000115931.1, WP_000183978.1, WP_001075677.1, WP_000153502.1, A31I_RS15480, WP_000044319.1, A31I_RS09775, A31I_RS21560, A31I_RS10325, WP_000751617.1, WP_000168502.1, WP_001387298.1, WP_000095707.1, A31I_RS06250, A31I_RS10420, WP_000816280.1, A31I_RS04995, A31I_RS17420, A31I_RS01460, A31I_RS18560, A31I_RS01455, A31I_RS18555, WP_000646085.1, A31I_RS18780, WP_000234742.1, A31I_RS20335, A31I_RS03925, WP_000061766.1, A31I_RS00270, WP_000645210.1, WP_001058819.1, A31I_RS14665, A31I_RS15835, A31I_RS15830, A31I_RS15825, WP_000097409.1, A31I_RS11210, A31I_RS14940, WP_001052747.1, A31I_RS20725, WP_001013509.1, A31I_RS20235, A31I_RS22630, A31I_RS03935, A31I_RS14895, WP_001546089.1, A31I_RS08335, A31I_RS14080, WP_001237802.1, A31I_RS03850, A31I_RS09735, WP_001295939.1, A31I_RS17445, A31I_RS02035, A31I_RS18100, A31I_RS06255, A31I_RS17715, A31I_RS18095, A31I_RS02030, A31I_RS14955, A31I_RS17855, A31I_RS02010, WP_001005578.1, A31I_RS02700, WP_000037984.1, WP_000855407.1, A31I_RS19455, A31I_RS00365, WP_000240546.1, WP_000428627.1, A31I_RS20345, WP_000661637.1, WP_000086709.1, WP_000584522.1, A31I_RS10415, WP_000815373.1